Arnold2014_WT_Cntl_Loopless_Cyclic_D0 (HAHerrmann/FluxSamplingCol0Fum2): glycine synthesis
Organism: Arabidopsis thaliana
7 reactions and 17 genes.

1. Thr aldolase (ThrA_c), EC 4.1.2.5
   Threonine → Acetaldehyde + Glycine  (cytosol)
   Genes: THA1 Closed in the default model.

2. ACD oxidoreductase (ACDOxRed_c), EC 1.2.1.3
   Acetaldehyde + H2O, water + NAD+ → Acetate + H+, proton + NADH  (cytosol)
   Genes: ALDH22A1 or ALDH2C4 or ALDH3F1 or ALDH3H1 or ALDH7B4 Closed in the default model.

3. Catalase (CAT_h), EC 1.11.1.6
   2 Hydrogen peroxide → O2, oxygen + 2 H2O, water  (chloroplast)
   Genes: 4*(CAT3 or CAT1 or CAT2) Closed in the default model.

4. GCA oxidase (GCAO_h), EC 1.1.3.15
   Glycolate + O2, oxygen → Hydrogen peroxide + Glyoxylate  (chloroplast)
   Genes: GOX1 or GOX2 Closed in the default model.

5. Ser:GLX aminotransferase (SGAT_h), EC 2.6.1.45
   Glyoxylate + Serine → Hydroxypyruvate + Glycine  (chloroplast)
   Genes: 2*(AGT Closed in the default model.

6. GCEA dehydrogenase (GCEADH_h), EC 1.1.1.29
   H+, proton + NADH + Hydroxypyruvate → Glycerate + NAD+  (chloroplast)
   Genes: HPR Closed in the default model.

7. Glu:GLX aminotransferase (GGAT_h), EC 2.6.1.4
   Glyoxylate + Glutamate → alpha-Ketoglutarate, 2-Oxoglutarate + Glycine  (chloroplast)
   Genes: GGT1 or AOAT2 Closed in the default model.

Genes: THA1, ALDH22A1, ALDH2C4, ALDH3F1, ALDH3H1, ALDH7B4, GOX1, GOX2, 4*, CAT3, CAT1, CAT2, 2*, AGT, HPR, GGT1, AOAT2